Lipopolysaccharide Biosynthesis / Recycling in Brevundimonas subvibrioides ATCC 15264
Subsystem of KBase model GCF_000144605.1, a genome-scale metabolic model of Brevundimonas subvibrioides ATCC 15264. It holds 10 reactions.
The model file names no subsystems; reactions are grouped by the subsystem or pathway that their identifiers have in BiGG, VMH, KEGG or MetaCyc, so a group may be only a fragment of its pathway.

reaction | equation | compartment | EC | gene rule | PMID
LPS heptose kinase I (LPS core synthesis) | ATP + heptosyl-heptosyl-kdo2-lipidA -> ADP + 4 H+ + phospho-heptosyl-heptosyl-kdo2-lipidA | cytosol | - | - | -
heptosyltransferase III (LPS core synthesis) | ADP-L-glycero-D-manno-heptose + phospho-heptosyl-heptosyl-kdo2-lipidA -> ADP + heptosyl-phospho-heptosyl-heptosyl-kdo2-lipidA | cytosol | - | - | -
LPS heptose kinase II (LPS core synthesis) | ATP + heptosyl-phospho-heptosyl-heptosyl-kdo2-lipidA -> ADP + H+ + phospho-heptosyl-phospho-heptosyl-heptosyl-kdo2-lipidA | cytosol | - | - | -
3-deoxy-D-manno-octulosonic acid transferase III (LPS core biosynthesis) | CMP-KDO + phospho-heptosyl-phospho-heptosyl-heptosyl-kdo2-lipidA -> CMP + H+ + kdo-phospho-heptosyl-phospho-heptosyl-heptosyl-kdo2-lipidA | cytosol | - | - | -
rhamnosyltransferase I (LPS core biosynthesis) | 4 H+ + dTDP-rhamnose + kdo-phospho-heptosyl-phospho-heptosyl-heptosyl-kdo2-lipidA -> dTDP + inner core oligosaccharide lipid A | cytosol | - | - | -
glucosyltransferase I (LPS core synthesis) | UDP-glucose + inner core oligosaccharide lipid A -> UDP + 4 H+ + glucosyl-inner core oligosaccharide lipid A | cytosol | - | - | -
galactosyltransferase I (LPS core synthesis) | UDP-glucose + glucosyl-inner core oligosaccharide lipid A -> UDP + galactosyl-glucosyl-inner core oligosaccharide lipid A | cytosol | - | - | -
glucosyltransferase II (LPS core synthesis) | UDP-glucose + galactosyl-glucosyl-inner core oligosaccharide lipid A -> UDP + glucosyl-galactosyl-glucosyl-inner core oligosaccharide lipid A | cytosol | - | - | -
glucosyltransferase III (LPS core synthesis) | UDP-glucose + glucosyl-galactosyl-glucosyl-inner core oligosaccharide lipid A -> UDP + glucosyl-glucosyl-galactosyl-glucosyl-inner core oligosaccharide lipid A | cytosol | - | - | -
heptosyltransferase IV (LPS core synthesis) | ADP-L-glycero-D-manno-heptose + glucosyl-glucosyl-galactosyl-glucosyl-inner core oligosaccharide lipid A -> ADP + core oligosaccharide lipid A | cytosol | - | - | -